One subsystem of Path2Models BMID000000140580, a genome-scale metabolic model of Bacillus cereus (strain G9842): 11 reactions and 12 genes.
The model assigns no subsystems; reactions are grouped by the KEGG pathway of their KEGG reaction, so a group may be only a fragment of its pathway. Arrows are two-way because the pipeline did not curate directions.

- H(+) + ATP + flavin mononucleotide <-> diphosphate(3-) + FAD in the intracellular. ATP:FMN adenylyltransferase (EC 2.7.7.2), encoded by BCG9842_B1337 or MetaCyc_GI5L_3928_MONOMER.
- 3 H2O + GTP <-> 2 H(+) + diphosphate(3-) + formate + 2,5-diamino-4-hydroxy-6-(5-phosphonatoribosylamino)pyrimidine(3-) in the intracellular. GTP 7,8-8,9-dihydrolase (diphosphate-forming) (EC 3.5.4.25), encoded by BCG9842_B1015 or MetaCyc_GI5L_4241_MONOMER.
- H(+) + H2O + 2,5-diamino-4-hydroxy-6-(5-phosphonatoribosylamino)pyrimidine(3-) <-> NH4(+) + 5-amino-6-(5-phospho-D-ribosylamino)uracil in the intracellular. 2,5-Diamino-6-hydroxy-4-(5-phosphoribosylamino)-pyrimidine 2-aminohydrolase (EC 3.5.4.26), encoded by BCG9842_B1017 or MetaCyc_GI5L_4239_MONOMER.
- H(+) + 5-amino-6-(5-phospho-D-ribosylamino)uracil + NADPH <-> 5-amino-6-(5-phospho-D-ribitylamino)uracil + NADP(+) in the intracellular. 5-amino-6-(5-phosphoribitylamino)uracil:NADP+ 1'-oxidoreductase (EC 1.1.1.193), encoded by BCG9842_B1017 or MetaCyc_GI5L_4239_MONOMER.
- 5-amino-6-(D-ribitylamino)uracil + phosphate <-> 5-amino-6-(5-phospho-D-ribitylamino)uracil + H2O in the intracellular. R07280 (EC 3.1.3.-), no gene assigned.
- 2 H(+) + flavin mononucleotide + NADPH <-> FMNH2 + NADP(+) in the intracellular. FMNH2:NADP+ oxidoreductase (EC 1.5.1.-, 1.5.1.29, 1.5.1.38, 1.5.1.39), encoded by MetaCyc_GI5L_1619_MONOMER or MetaCyc_GI5L_5293_MONOMER.
- H(+) + 1-deoxy-L-glycero-tetrulose 4-phosphate + formate <-> D-ribulose 5-phosphate(2-) in the intracellular. D-ribulose 5-phosphate formate-lyase (L-3,4-dihydroxybutan-2-one 4-phosphate-forming) (EC 4.1.99.12), encoded by BCG9842_B1015 or MetaCyc_GI5L_4241_MONOMER.
- H(+) + flavin mononucleotide + ADP <-> riboflavin + ATP in the intracellular. ATP:riboflavin 5'-phosphotransferase (EC 2.7.1.26), encoded by BCG9842_B1337 or MetaCyc_GI5L_3928_MONOMER.
- H(+) + riboflavin + 5-amino-6-(D-ribitylamino)uracil <-> H(+) + 2 6,7-dimethyl-8-(1-D-ribityl)lumazine in the intracellular. 6,7-Dimethyl-8-(1-D-ribityl)lumazine:6,7-dimethyl-8-(1-D-ribityl)lumazine 2,3-butanediyltransferase (EC 2.5.1.9), encoded by BCG9842_B1016 or MetaCyc_GI5L_4240_MONOMER.
- H(+) + 6,7-dimethyl-8-(1-D-ribityl)lumazine + 2 H2O + phosphate <-> H(+) + 1-deoxy-L-glycero-tetrulose 4-phosphate + 5-amino-6-(D-ribitylamino)uracil in the intracellular. 5-amino-6-(D-ribitylamino)uracil butanedionetransferase (EC 2.5.1.78, 2.5.1.9), encoded by BCG9842_B1014 or MetaCyc_GI5L_4242_MONOMER.
- H(+) + CDP + flavin mononucleotide <-> riboflavin + CTP(3-) in the intracellular. CTP:riboflavin 5'-phosphotransferase (EC 2.7.1.161), encoded by BCG9842_B1337.

Subsystem: Riboflavin metabolism